A KEGG organism pathway
Organism: Mycobacteroides abscessus subsp. bolletii 50594 (Prokaryotes > Bacteria > Actinomycetota > Mycobacteroides) (part 2 of 2)
The steps and any description are KEGG's general ones. This genome's genes are matched to them by orthology.

Further reactions
D-Ribose 5-phosphate <=> 5-Phospho-alpha-D-ribose 1-diphosphate. ATP + D-Ribose 5-phosphate <=> AMP + 5-Phospho-alpha-D-ribose 1-diphosphate (R01049, EC 2.7.6.1). Catalysed by ribose-phosphate pyrophosphokinase: MASS_1144.
Hydrogen sulfide + O-Acetyl-L-serine <=> Acetate + L-Cysteine. O-Acetyl-L-serine + Hydrogen sulfide <=> L-Cysteine + Acetate (R00897, EC 2.5.1.47). Catalysed by cysteine synthase: MASS_0414.
L-Serine <=> 5,10-Methylenetetrahydromethanopterin. L-Serine + 5,6,7,8-Tetrahydromethanopterin <=> 5,10-Methylenetetrahydromethanopterin + Glycine + H2O (R09099, EC 2.1.2.1). Catalysed by glycine hydroxymethyltransferase: MASS_1234.
2-Phospho-D-glycerate <=> 3-Phospho-D-glycerate (R01518, EC 5.4.2.11). Catalysed by 2,3-bisphosphoglycerate-dependent phosphoglycerate mutase: MASS_4060.
alpha-D-Glucose 6-phosphate <=> beta-D-Fructose 6-phosphate (R02740, EC 5.3.1.9). Catalysed by glucose-6-phosphate isomerase: pgi.
Formate <=> CO2. Formate + NAD+ <=> H+ + CO2 + NADH (R00519, EC 1.17.1.9). Catalysed by formate dehydrogenase: MASS_0980.
3-Hydroxybenzoate <=> 2,5-Dihydroxybenzoate. 3-Hydroxybenzoate + Oxygen + NADH + H+ <=> 2,5-Dihydroxybenzoate + NAD+ + H2O (R02589, EC 1.14.13.24). Catalysed by 3-hydroxybenzoate 6-monooxygenase: MASS_0290.
S-(Hydroxymethyl)glutathione <=> S-Formylglutathione. S-(Hydroxymethyl)glutathione + NAD+ <=> S-Formylglutathione + NADH + H+ (R06983, EC 1.1.1.284). Catalysed by S-(hydroxymethyl)glutathione dehydrogenase / alcohol dehydrogenase: MASS_4587.
D-Gluconic acid <=> 6-Phospho-D-gluconate. ATP + D-Gluconic acid <=> ADP + 6-Phospho-D-gluconate (R01737, EC 2.7.1.12). Catalysed by gluconokinase: MASS_3645.
L-Aspartate 4-semialdehyde <=> (2S,4S)-4-Hydroxy-2,3,4,5-tetrahydrodipicolinate. L-Aspartate 4-semialdehyde + Pyruvate <=> (2S,4S)-4-Hydroxy-2,3,4,5-tetrahydrodipicolinate + H2O (R10147, EC 4.3.3.7). Catalysed by 4-hydroxy-tetrahydrodipicolinate synthase: MASS_1040, MASS_3024.
L-2,4-Diaminobutanoate <=> 1,3-Diaminopropane. L-2,4-Diaminobutanoate <=> 1,3-Diaminopropane + CO2 (R07650, EC 4.1.1.86). Catalysed by L-2,4-diaminobutyrate decarboxylase: MASS_1778.
Ectoine <=> 5-Hydroxyectoine. Ectoine + 2-Oxoglutarate + Oxygen <=> 5-Hydroxyectoine + Succinate + CO2 (R08050, EC 1.14.11.55). Catalysed by ectoine hydroxylase: MASS_2187.
Pimeloyl-CoA <=> 6-Carboxyhex-2-enoyl-CoA. Pimeloyl-CoA + NAD+ <=> 6-Carboxyhex-2-enoyl-CoA + NADH + H+ (R05311, EC 1.3.1.62). Catalysed by pimeloyl-CoA dehydrogenase small subunit: MASS_2417.
3-Hydroxypimeloyl-CoA <=> 3-Oxopimeloyl-CoA. 3-Hydroxypimeloyl-CoA + NAD+ <=> 3-Oxopimeloyl-CoA + NADH + H+ (R05305, EC 1.1.1.35). Catalysed by 3-hydroxyacyl-CoA dehydrogenase / enoyl-CoA hydratase / 3-hydroxybutyryl-CoA epimerase: MASS_0862.
3-Oxopimeloyl-CoA <=> Glutaryl-CoA. 3-Oxopimeloyl-CoA + CoA <=> Glutaryl-CoA + Acetyl-CoA (R05586, EC 2.3.1.16). Catalysed by acetyl-CoA acyltransferase: MASS_0570, MASS_0582, MASS_0372, MASS_0983, MASS_1851, MASS_2887, MASS_3484.
Urate <=> 5-Hydroxyisourate. Urate + Oxygen + H2O <=> 5-Hydroxyisourate + Hydrogen peroxide (R02106, EC 1.7.3.3). Catalysed by urate oxidase: MASS_2864.
5-Hydroxyisourate <=> 5-Hydroxy-2-oxo-4-ureido-2,5-dihydro-1H-imidazole-5-carboxylate. 5-Hydroxyisourate + H2O <=> 5-Hydroxy-2-oxo-4-ureido-2,5-dihydro-1H-imidazole-5-carboxylate (R06601, EC 3.5.2.17). Catalysed by 5-hydroxyisourate hydrolase: MASS_2865.
5-Hydroxy-2-oxo-4-ureido-2,5-dihydro-1H-imidazole-5-carboxylate <=> (S)-Allantoin. 5-Hydroxy-2-oxo-4-ureido-2,5-dihydro-1H-imidazole-5-carboxylate <=> (S)-Allantoin + CO2 (R06604, EC 4.1.1.97). Catalysed by 2-oxo-4-hydroxy-4-carboxy-5-ureidoimidazoline decarboxylase: MASS_0484, MASS_2866.
(S)-Allantoin <=> Allantoate. (S)-Allantoin + H2O <=> Allantoate (R02425, EC 3.5.2.5). Catalysed by allantoinase: MASS_2870.
Allantoate <=> (S)-Ureidoglycolate + Urea. Allantoate + H2O <=> (S)-Ureidoglycolate + Urea (R02422, EC 3.5.3.4). Catalysed by allantoicase: MASS_2875.
Urea <=> HCO3- + Ammonia. Urea + 2 H2O <=> HCO3- + 2 Ammonia (R13420, EC 3.5.1.5). Catalysed by urease subunit alpha: MASS_2345; urease subunit beta: MASS_2344; urease subunit gamma: MASS_2343.
Ammonia <=> L-Glutamine. ATP + L-Glutamate + Ammonia <=> ADP + Orthophosphate + L-Glutamine (R00253, EC 6.3.1.2). Catalysed by glutamine synthetase: MASS_1908, MASS_1921.
(S)-Allantoin <=> (R)(-)-Allantoin (R03925, EC 5.1.99.3). Catalysed by allantoin racemase: MASS_2869.
1,3,7-Trimethyluric acid <=> 3,6,8-Trimethylallantoin. 1,3,7-Trimethyluric acid + Oxygen + 2 H2O <=> 3,6,8-Trimethylallantoin + CO2 + Hydrogen peroxide (R07981, EC 1.7.3.3). Catalysed by urate oxidase: MASS_2864.
Acrylic acid <=> Acrylamide. Acrylic acid + Ammonia <=> Acrylamide + H2O (R05551, EC 3.5.1.4). Catalysed by amidase: MASS_0693, MASS_1767, MASS_2108, MASS_4671.
3'-Phosphoadenylyl sulfate <=> Adenylyl sulfate. 3'-Phosphoadenylyl sulfate + H2O <=> Adenylyl sulfate + Orthophosphate (R00508, EC 3.1.3.7). Catalysed by 3'(2'), 5'-bisphosphate nucleotidase: MASS_2038; bifunctional oligoribonuclease and PAP phosphatase NrnA: MASS_3069.
O-Succinyl-L-homoserine + Hydrogen sulfide <=> L-Homocysteine + Succinate (R01288, EC 2.5.1.48, 2.5.1.-). Catalysed by cystathionine gamma-synthase: MASS_1195; O-succinylhomoserine sulfhydrylase: MASS_4278.
Hydrogen sulfide <=> Polysulfide. n Hydrogen sulfide + n Quinone <=> Polysulfide + n Hydroquinone (R10152, EC 1.8.5.4). Catalysed by sulfide:quinone oxidoreductase: MASS_4785.
Thiosulfate <=> Sulfite. Thiosulfate + Cyanide ion <=> Sulfite + Thiocyanate (R01931, EC 2.8.1.1). Catalysed by thiosulfate/3-mercaptopyruvate sulfurtransferase: MASS_0073, MASS_0709, MASS_3652.
D-Glucose 1-phosphate <=> UDP-glucose. UTP + D-Glucose 1-phosphate <=> Diphosphate + UDP-glucose (R00289, EC 2.7.7.9). Catalysed by UTP--glucose-1-phosphate uridylyltransferase: MASS_1078.
UDP-glucose <=> UDP-glucuronate. UDP-glucose + H2O + 2 NAD+ <=> UDP-glucuronate + 2 NADH + 2 H+ (R00286, EC 1.1.1.22). Catalysed by UDPglucose 6-dehydrogenase: MASS_2456, MASS_4337.
O-Phospho-L-serine <=> L-Serine. O-Phospho-L-serine + H2O <=> L-Serine + Orthophosphate (R00582, EC 3.1.3.3). Catalysed by phosphoserine phosphatase: MASS_3329.
Ethanol <=> Acetaldehyde. Ethanol + NADP+ <=> Acetaldehyde + NADPH + H+ (R00746, EC 1.1.1.2). Catalysed by alcohol dehydrogenase (NADP+): MASS_3341.
Ethanol <=> Acetaldehyde. Ethanol + NAD+ <=> Acetaldehyde + NADH + H+ (R00754, EC 1.1.1.1). Catalysed by S-(hydroxymethyl)glutathione dehydrogenase / alcohol dehydrogenase: MASS_4587; alcohol dehydrogenase, propanol-preferring: MASS_2503.
D-Fructose 1-phosphate <=> Glycerone phosphate. D-Fructose 1-phosphate <=> Glycerone phosphate + D-Glyceraldehyde (R02568, EC 4.1.2.13). Catalysed by fructose-bisphosphate aldolase, class II: MASS_4291.
beta-D-Glucose <=> beta-D-Glucose 6-phosphate. Polyphosphate + beta-D-Glucose <=> Polyphosphate + beta-D-Glucose 6-phosphate (R02187, EC 2.7.1.63). Catalysed by polyphosphate glucokinase: MASS_2944.
alpha-D-Glucose <=> alpha-D-Glucose 6-phosphate. Polyphosphate + alpha-D-Glucose <=> Polyphosphate + alpha-D-Glucose 6-phosphate (R02189, EC 2.7.1.63). Catalysed by polyphosphate glucokinase: MASS_2944.
D-Glucose 1-phosphate <=> alpha-D-Glucose 6-phosphate (R00959, EC 5.4.2.2). Catalysed by phosphoglucomutase: MASS_3479.
Butanal <=> Butanoyl-CoA. Butanal + CoA + NAD+ <=> Butanoyl-CoA + NADH + H+ (R01172, EC 1.2.1.10). Catalysed by acetaldehyde dehydrogenase: MASS_0595.
Cholesterol <=> Cholest-4-en-3-one. Cholesterol + Oxygen <=> Cholest-4-en-3-one + Hydrogen peroxide (R01459, EC 1.1.3.6). Catalysed by cholesterol oxidase: MASS_1230, MASS_3731.
Cholest-4-en-3-one <=> Delta4-Dafachronic acid. Cholest-4-en-3-one + 6 Reduced ferredoxin + 6 H+ + 3 Oxygen <=> Delta4-Dafachronic acid + 6 Oxidized ferredoxin + 4 H2O (R11357, EC 1.14.15.29). Catalysed by cholest-4-en-3-one 26-monooxygenase: MASS_0104, MASS_0581, MASS_0583, MASS_1209.
Delta4-Dafachronic acid <=> (25S)-3-Oxocholest-4-en-26-oyl-CoA. ATP + Delta4-Dafachronic acid + CoA <=> AMP + Diphosphate + (25S)-3-Oxocholest-4-en-26-oyl-CoA (R10770, EC 6.2.1.42). Catalysed by 3-oxocholest-4-en-26-oate---CoA ligase: MASS_4162.
(25S)-3-Oxocholest-4-en-26-oyl-CoA <=> 3-Oxocholest-4,24-dien-26-oyl-CoA. (25S)-3-Oxocholest-4-en-26-oyl-CoA + Acceptor <=> 3-Oxocholest-4,24-dien-26-oyl-CoA + Reduced acceptor (R13463, EC 1.3.99.-). Catalysed by 3-oxocholest-4-en-26-oyl-CoA dehydrogenase alpha subunit: MASS_4157; 3-oxocholest-4-en-26-oyl-CoA dehydrogenase beta subunit: MASS_4158.
(25R)-3-Oxocholest-4-en-26-oate <=> (25R)-3-Oxocholest-4-en-26-oyl-CoA. (25R)-3-Oxocholest-4-en-26-oate + ATP + CoA <=> (25R)-3-Oxocholest-4-en-26-oyl-CoA + AMP + Diphosphate (R13461, EC 6.2.1.42). Catalysed by 3-oxocholest-4-en-26-oate---CoA ligase: MASS_4162.
Pyridoxamine <=> Pyridoxal. Pyridoxamine + H2O + Oxygen <=> Pyridoxal + Ammonia + Hydrogen peroxide (R01710, EC 1.4.3.5). Catalysed by pyridoxamine 5'-phosphate oxidase: MASS_0917, MASS_3835.
Pyridoxine <=> Pyridoxal. Pyridoxine + Oxygen <=> Pyridoxal + Hydrogen peroxide (R01711, EC 1.4.3.5). Catalysed by pyridoxamine 5'-phosphate oxidase: MASS_0917, MASS_3835.
L-Homoserine <=> O-Phospho-L-homoserine. ATP + L-Homoserine <=> ADP + O-Phospho-L-homoserine (R01771, EC 2.7.1.39). Catalysed by homoserine kinase: MASS_1429.
O-Phospho-L-homoserine <=> L-Threonine. O-Phospho-L-homoserine + H2O <=> L-Threonine + Orthophosphate (R01466, EC 4.2.3.1). Catalysed by threonine synthase: MASS_1428.
L-Homoserine <=> L-Aspartate 4-semialdehyde. L-Homoserine + NAD+ <=> L-Aspartate 4-semialdehyde + NADH + H+ (R01773, EC 1.1.1.3). Catalysed by homoserine dehydrogenase: MASS_1427.
L-Homoserine <=> L-Aspartate 4-semialdehyde. L-Homoserine + NADP+ <=> L-Aspartate 4-semialdehyde + NADPH + H+ (R01775, EC 1.1.1.3). Catalysed by homoserine dehydrogenase: MASS_1427.
L-Homoserine <=> O-Succinyl-L-homoserine. Succinyl-CoA + L-Homoserine <=> CoA + O-Succinyl-L-homoserine (R01777, EC 2.3.1.46). Catalysed by homoserine O-acetyltransferase/O-succinyltransferase: metX (MASS_3701).
Androstenedione <=> Androsta-1,4-diene-3,17-dione. Androstenedione + Acceptor <=> Androsta-1,4-diene-3,17-dione + Reduced acceptor (R09884, EC 1.3.99.4). Catalysed by 3-oxosteroid 1-dehydrogenase: MASS_0083, MASS_0592.
Androsta-1,4-diene-3,17-dione <=> 9alpha-Hydroxyandrosta-1,4-diene-3,17-dione. Androsta-1,4-diene-3,17-dione + 2 Reduced ferredoxin + 2 H+ + Oxygen <=> 9alpha-Hydroxyandrosta-1,4-diene-3,17-dione + 2 Oxidized ferredoxin + H2O (R09860, EC 1.14.15.30). Catalysed by 3-ketosteroid 9alpha-monooxygenase subunit A: MASS_0082, MASS_3633, MASS_4172; 3-ketosteroid 9alpha-monooxygenase subunit B: MASS_0552, MASS_3931.
3-Hydroxy-9,10-secoandrosta-1,3,5(10)-triene-9,17-dione <=> 3,4-Dihydroxy-9,10-secoandrosta-1,3,5(10)-triene-9,17-dione. 3-Hydroxy-9,10-secoandrosta-1,3,5(10)-triene-9,17-dione + Reduced FMN + Oxygen <=> 3,4-Dihydroxy-9,10-secoandrosta-1,3,5(10)-triene-9,17-dione + FMN + H2O (R09819, EC 1.14.14.12). Catalysed by 3-hydroxy-9,10-secoandrosta-1,3,5(10)-triene-9,17-dione monooxygenase: MASS_0077, MASS_0553.
3,4-Dihydroxy-9,10-secoandrosta-1,3,5(10)-triene-9,17-dione <=> 3-Hydroxy-5,9,17-trioxo-4,5:9,10-disecoandrosta-1(10),2-dien-4-oate. 3,4-Dihydroxy-9,10-secoandrosta-1,3,5(10)-triene-9,17-dione + Oxygen <=> 3-Hydroxy-5,9,17-trioxo-4,5:9,10-disecoandrosta-1(10),2-dien-4-oate (R04597, EC 1.13.11.25). Catalysed by 3,4-dihydroxy-9,10-secoandrosta-1,3,5(10)-triene-9,17-dione 4,5-dioxygenase: MASS_0078, MASS_0554.
3-[(3aS,4S,7aS)-7a-Methyl-1,5-dioxo-octahydro-1H-inden-4-yl]propanoate <=> 3-[(3aS,4S,7aS)-7a-Methyl-1,5-dioxo-octahydro-1H-inden-4-yl]propanoyl-CoA. ATP + 3-[(3aS,4S,7aS)-7a-Methyl-1,5-dioxo-octahydro-1H-inden-4-yl]propanoate + CoA <=> AMP + Diphosphate + 3-[(3aS,4S,7aS)-7a-Methyl-1,5-dioxo-octahydro-1H-inden-4-yl]propanoyl-CoA (R10769, EC 6.2.1.41). Catalysed by HIP---CoA ligase: MASS_0566.
3-[(3aS,4S,7aS)-7a-Methyl-1,5-dioxo-octahydro-1H-inden-4-yl]propanoyl-CoA <=> 3-[(3aS,4S,5R,7aS)-5-Hydroxy-7a-methyl-1-oxooctahydro-1H-inden-4-yl]propanoyl-CoA (R13475, EC 1.1.-.-). Catalysed by hydroxylacyl dehydrogenase: MASS_0568.
N-Succinyl-LL-2,6-diaminoheptanedioate <=> LL-2,6-Diaminoheptanedioate. N-Succinyl-LL-2,6-diaminoheptanedioate + H2O <=> Succinate + LL-2,6-Diaminoheptanedioate (R02734, EC 3.5.1.18). Catalysed by succinyl-diaminopimelate desuccinylase: MASS_1336.
LL-2,6-Diaminoheptanedioate <=> meso-2,6-Diaminoheptanedioate (R02735, EC 5.1.1.7). Catalysed by diaminopimelate epimerase: MASS_2981.
meso-2,6-Diaminoheptanedioate <=> L-Lysine. meso-2,6-Diaminoheptanedioate <=> L-Lysine + CO2 (R00451, EC 4.1.1.20). Catalysed by diaminopimelate decarboxylase: MASS_1153, MASS_1426.
L-Fuculose 1-phosphate <=> (S)-Lactaldehyde + Glycerone phosphate. L-Fuculose 1-phosphate <=> Glycerone phosphate + (S)-Lactaldehyde (R02262, EC 4.1.2.17). Catalysed by L-fuculose-phosphate aldolase: MASS_1041.
2-Carboxy-2,5-dihydro-5-oxofuran-2-acetate <=> 2-Oxo-2,3-dihydrofuran-5-acetate. 2-Carboxy-2,5-dihydro-5-oxofuran-2-acetate <=> 2-Oxo-2,3-dihydrofuran-5-acetate + CO2 (R03470, EC 4.1.1.44). Catalysed by 4-carboxymuconolactone decarboxylase: MASS_1219.
D-Allose 6-phosphate <=> D-Allulose 6-phosphate (R09030, EC 5.3.1.6). Catalysed by ribose 5-phosphate isomerase B: MASS_1670.
3-Hydroxy-3-(4-methylpent-3-en-1-yl)glutaryl-CoA <=> 7-Methyl-3-oxo-6-octenoyl-CoA. 3-Hydroxy-3-(4-methylpent-3-en-1-yl)glutaryl-CoA <=> 7-Methyl-3-oxo-6-octenoyl-CoA + Acetate (R08090, EC 4.1.3.4). Catalysed by hydroxymethylglutaryl-CoA lyase: MASS_4678.
7-Methyl-3-oxo-6-octenoyl-CoA <=> 5-Methylhex-4-enoyl-CoA + Acetyl-CoA. 7-Methyl-3-oxo-6-octenoyl-CoA + CoA <=> 5-Methylhex-4-enoyl-CoA + Acetyl-CoA (R08091, EC 2.3.1.16). Catalysed by acetyl-CoA acyltransferase: MASS_0570, MASS_0582, MASS_0372, MASS_0983, MASS_1851, MASS_2887, MASS_3484.
(2E)-5-Methylhexa-2,4-dienoyl-CoA <=> 3-Hydroxy-5-methylhex-4-enoyl-CoA. (2E)-5-Methylhexa-2,4-dienoyl-CoA + H2O <=> 3-Hydroxy-5-methylhex-4-enoyl-CoA (R08093, EC 4.2.1.17). Catalysed by enoyl-CoA hydratase: MASS_1183, MASS_2683, MASS_3322; 3-hydroxyacyl-CoA dehydrogenase / enoyl-CoA hydratase / 3-hydroxybutyryl-CoA epimerase: MASS_0862.
3-Hydroxy-5-methylhex-4-enoyl-CoA <=> 5-Methyl-3-oxo-4-hexenoyl-CoA. 3-Hydroxy-5-methylhex-4-enoyl-CoA + NAD+ <=> 5-Methyl-3-oxo-4-hexenoyl-CoA + NADH + H+ (R08094, EC 1.1.1.35). Catalysed by 3-hydroxyacyl-CoA dehydrogenase / enoyl-CoA hydratase / 3-hydroxybutyryl-CoA epimerase: MASS_0862.
5-Methyl-3-oxo-4-hexenoyl-CoA <=> 3-Methylcrotonyl-CoA. 5-Methyl-3-oxo-4-hexenoyl-CoA + CoA <=> 3-Methylcrotonyl-CoA + Acetyl-CoA (R08095, EC 2.3.1.16). Catalysed by acetyl-CoA acyltransferase: MASS_0570, MASS_0582, MASS_0372, MASS_0983, MASS_1851, MASS_2887, MASS_3484.
O-Phospho-L-serine <=> 3-Phosphonooxypyruvate. O-Phospho-L-serine + 2-Oxoglutarate <=> 3-Phosphonooxypyruvate + L-Glutamate (R04173, EC 2.6.1.52). Catalysed by phosphoserine aminotransferase: MASS_0911.
2,3,4,5-Tetrahydrodipicolinate <=> (2S,4S)-4-Hydroxy-2,3,4,5-tetrahydrodipicolinate. 2,3,4,5-Tetrahydrodipicolinate + NAD+ + H2O <=> (2S,4S)-4-Hydroxy-2,3,4,5-tetrahydrodipicolinate + NADH + H+ (R04198, EC 1.17.1.8). Catalysed by 4-hydroxy-tetrahydrodipicolinate reductase: MASS_3035.
2,3,4,5-Tetrahydrodipicolinate <=> (2S,4S)-4-Hydroxy-2,3,4,5-tetrahydrodipicolinate. 2,3,4,5-Tetrahydrodipicolinate + NADP+ + H2O <=> (2S,4S)-4-Hydroxy-2,3,4,5-tetrahydrodipicolinate + NADPH + H+ (R04199, EC 1.17.1.8). Catalysed by 4-hydroxy-tetrahydrodipicolinate reductase: MASS_3035.
Protoanemonin <=> cis-Acetylacrylate. Protoanemonin + H2O <=> cis-Acetylacrylate (R05510, EC 3.1.1.45). Catalysed by carboxymethylenebutenolidase: MASS_3642.
2,3,4,5-Tetrahydrodipicolinate <=> N-Succinyl-2-L-amino-6-oxoheptanedioate. Succinyl-CoA + 2,3,4,5-Tetrahydrodipicolinate + H2O <=> CoA + N-Succinyl-2-L-amino-6-oxoheptanedioate (R04365, EC 2.3.1.117). Catalysed by 2,3,4,5-tetrahydropyridine-2,6-dicarboxylate N-succinyltransferase: MASS_1335.
N-Succinyl-LL-2,6-diaminoheptanedioate <=> N-Succinyl-2-L-amino-6-oxoheptanedioate. N-Succinyl-LL-2,6-diaminoheptanedioate + 2-Oxoglutarate <=> N-Succinyl-2-L-amino-6-oxoheptanedioate + L-Glutamate (R04475, EC 2.6.1.17). Catalysed by acetylornithine/N-succinyldiaminopimelate aminotransferase: argD (MASS_2263); N-succinyldiaminopimelate aminotransferase: MASS_0857.
cis-4-Carboxymethylenebut-2-en-4-olide <=> 2-Maleylacetate. cis-4-Carboxymethylenebut-2-en-4-olide + H2O <=> 2-Maleylacetate (R03893, EC 3.1.1.45). Catalysed by carboxymethylenebutenolidase: MASS_3642.
Chloroacetaldehyde <=> Chloroacetic acid. Chloroacetaldehyde + NAD+ + H2O <=> Chloroacetic acid + NADH + H+ (R05286, EC 1.2.1.3). Catalysed by aldehyde dehydrogenase (NAD+): MASS_1216, MASS_4511, MASS_4632, MASS_4814.
Chloroacetic acid <=> Glycolate. Chloroacetic acid + H2O <=> Glycolate + Hydrochloric acid (R05287, EC 3.8.1.2). Catalysed by 2-haloacid dehalogenase: MASS_1p0075, MASS_2804.
trans-3-Chloro-2-propene-1-ol <=> trans-3-Chloroallyl aldehyde. trans-3-Chloro-2-propene-1-ol + NAD+ <=> trans-3-Chloroallyl aldehyde + NADH + H+ (R05233, EC 1.1.1.1). Catalysed by S-(hydroxymethyl)glutathione dehydrogenase / alcohol dehydrogenase: MASS_4587; alcohol dehydrogenase, propanol-preferring: MASS_2503.
trans-3-Chloroallyl aldehyde <=> trans-3-Chloroacrylic acid. trans-3-Chloroallyl aldehyde + H2O <=> trans-3-Chloroacrylic acid + 2 H+ (R05237, EC 1.2.1.3). Catalysed by aldehyde dehydrogenase (NAD+): MASS_1216, MASS_4511, MASS_4632, MASS_4814.
cis-3-Chloro-2-propene-1-ol <=> cis-3-Chloroallyl aldehyde. cis-3-Chloro-2-propene-1-ol + NAD+ <=> cis-3-Chloroallyl aldehyde + NADH + H+ (R05234, EC 1.1.1.1). Catalysed by S-(hydroxymethyl)glutathione dehydrogenase / alcohol dehydrogenase: MASS_4587; alcohol dehydrogenase, propanol-preferring: MASS_2503.
cis-3-Chloroallyl aldehyde <=> cis-3-Chloroacrylic acid. cis-3-Chloroallyl aldehyde + H2O <=> cis-3-Chloroacrylic acid + 2 H+ (R05238, EC 1.2.1.3). Catalysed by aldehyde dehydrogenase (NAD+): MASS_1216, MASS_4511, MASS_4632, MASS_4814.
Benzoylacetyl-CoA <=> Benzoyl-CoA. Benzoylacetyl-CoA + CoA <=> Benzoyl-CoA + Acetyl-CoA (R05506, EC 2.3.1.16). Catalysed by acetyl-CoA acyltransferase: MASS_0570, MASS_0582, MASS_0372, MASS_0983, MASS_1851, MASS_2887, MASS_3484.
3-(3-Hydroxyphenyl)propanoic acid <=> 3-(2,3-Dihydroxyphenyl)propanoate. 3-(3-Hydroxyphenyl)propanoic acid + Oxygen + NADH + H+ <=> 3-(2,3-Dihydroxyphenyl)propanoate + H2O + NAD+ (R06786, EC 1.14.13.127). Catalysed by 3-(3-hydroxy-phenyl)propionate hydroxylase: mhpA2.
cis-2-Chloro-4-carboxymethylenebut-2-en-1,4-olide <=> 2-Chloromaleylacetate. cis-2-Chloro-4-carboxymethylenebut-2-en-1,4-olide + H2O <=> 2-Chloromaleylacetate (R05511, EC 3.1.1.45). Catalysed by carboxymethylenebutenolidase: MASS_3642.
trans-4-Carboxymethylenebut-2-en-4-olide <=> 2-Maleylacetate. trans-4-Carboxymethylenebut-2-en-4-olide + H2O <=> 2-Maleylacetate (R06838, EC 3.1.1.45). Catalysed by carboxymethylenebutenolidase: MASS_3642.
Urea-1-carboxylate <=> CO2. Urea-1-carboxylate + H2O <=> 2 CO2 + 2 Ammonia (R00005, EC 3.5.1.54). Catalysed by allophanate hydrolase: MASS_1653.
Biuret <=> Urea-1-carboxylate. Biuret + H2O <=> Urea-1-carboxylate + Ammonia (R05563, EC 3.5.1.84). Catalysed by biuret amidohydrolase: MASS_3376.
(R)-Limonene <=> Limonene-1,2-epoxide. (R)-Limonene + NADH + Oxygen + H+ <=> Limonene-1,2-epoxide + NAD+ + H2O (R06398, EC 1.14.13.107). Catalysed by limonene 1,2-monooxygenase: MASS_0495.
Limonene-1,2-epoxide <=> Limonene-1,2-diol. Limonene-1,2-epoxide + H2O <=> Limonene-1,2-diol (R05784, EC 3.3.2.8). Catalysed by limonene-1,2-epoxide hydrolase: MASS_3002, MASS_3003.
2,5-Dichloro-carboxymethylenebut-2-en-4-olide <=> 2,5-Dichloro-4-oxohex-2-enedioate. 2,5-Dichloro-carboxymethylenebut-2-en-4-olide + H2O <=> 2,5-Dichloro-4-oxohex-2-enedioate (R06835, EC 3.1.1.45). Catalysed by carboxymethylenebutenolidase: MASS_3642.
1-Hydroxymethylnaphthalene <=> 1-Naphthaldehyde. 1-Hydroxymethylnaphthalene + NAD+ <=> 1-Naphthaldehyde + NADH + H+ (R06917, EC 1.1.1.1). Catalysed by S-(hydroxymethyl)glutathione dehydrogenase / alcohol dehydrogenase: MASS_4587; alcohol dehydrogenase, propanol-preferring: MASS_2503.
(2-Naphthyl)methanol <=> 2-Naphthaldehyde. (2-Naphthyl)methanol + NAD+ <=> 2-Naphthaldehyde + NADH + H+ (R06927, EC 1.1.1.1). Catalysed by S-(hydroxymethyl)glutathione dehydrogenase / alcohol dehydrogenase: MASS_4587; alcohol dehydrogenase, propanol-preferring: MASS_2503.
2-Phenylacetamide <=> Phenylacetic acid. 2-Phenylacetamide + H2O <=> Phenylacetic acid + Ammonia (R02540, EC 3.5.1.4). Catalysed by amidase: MASS_0693, MASS_1767, MASS_2108, MASS_4671.
Thiobenzamide <=> Thiobenzamide S-oxide. Thiobenzamide + Oxygen + NADPH + H+ <=> Thiobenzamide S-oxide + NADP+ + H2O (R07836, EC 1.14.13.-). Catalysed by monooxygenase: MASS_0106, MASS_0969, MASS_3981.
Thiobenzamide S-oxide <=> Thiobenzamide S,S-dioxide. Thiobenzamide S-oxide + NADPH + H+ + Oxygen <=> Thiobenzamide S,S-dioxide + NADP+ + H2O (R07837, EC 1.14.13.-). Catalysed by monooxygenase: MASS_0106, MASS_0969, MASS_3981.
Benzamide <=> Benzoate. Benzamide + H2O <=> Benzoate + Ammonia (R05590, EC 3.5.1.4). Catalysed by amidase: MASS_0693, MASS_1767, MASS_2108, MASS_4671.
Trinitrotoluene <=> 4-Hydroxylamino-2,6-dinitrotoluene. Trinitrotoluene + 2 NADPH + 2 H+ <=> 4-Hydroxylamino-2,6-dinitrotoluene + 2 NADP+ + H2O (R08014, EC 1.-.-.-). Catalysed by N-ethylmaleimide reductase: MASS_4813.
Trinitrotoluene <=> 4-Hydroxylamino-2,6-dinitrotoluene. Trinitrotoluene + 2 NADH + 2 H+ <=> 4-Hydroxylamino-2,6-dinitrotoluene + 2 NAD+ + H2O (R08017, EC 1.-.-.-). Catalysed by N-ethylmaleimide reductase: MASS_4813.
Trinitrotoluene <=> 2-Hydroxylamino-4,6-dinitrotoluene. Trinitrotoluene + 2 NADH + 2 H+ <=> 2-Hydroxylamino-4,6-dinitrotoluene + 2 NAD+ + H2O (R08042, EC 1.-.-.-). Catalysed by N-ethylmaleimide reductase: MASS_4813.
Links (R)-(+)-Citronellal and Citronellate. (R)-(+)-Citronellal + NAD+ + H2O <=> Citronellate + NADH + H+ (R08087, EC 1.2.1.-). Catalysed by citronellol/citronellal dehydrogenase: MASS_3958.
Citronellyl-CoA <=> Geranoyl-CoA. Citronellyl-CoA + Acceptor <=> Geranoyl-CoA + Reduced acceptor (R08089, EC 1.3.99.-). Catalysed by citronellyl-CoA dehydrogenase: MASS_1838.
Links (S)-(-)-Citronellal and Citronellate. (S)-(-)-Citronellal + NAD+ + H2O <=> Citronellate + NADH + H+ (R08096, EC 1.2.1.-). Catalysed by citronellol/citronellal dehydrogenase: MASS_3958.
5-Fluoromuconolactone <=> 2-Maleylacetate. 5-Fluoromuconolactone + H2O <=> 2-Maleylacetate + Hydrofluoric acid (R08120, EC 3.1.1.45). Catalysed by carboxymethylenebutenolidase: MASS_3642.
4-Fluoromuconolactone <=> 2-Maleylacetate. 4-Fluoromuconolactone + H2O <=> 2-Maleylacetate + Hydrofluoric acid (R08121, EC 3.1.1.45). Catalysed by carboxymethylenebutenolidase: MASS_3642.
2,3,5-Trichlorodienelactone <=> 2,3,5-Trichloromaleylacetate. 2,3,5-Trichlorodienelactone + H2O <=> 2,3,5-Trichloromaleylacetate (R09136, EC 3.1.1.45). Catalysed by carboxymethylenebutenolidase: MASS_3642.
3-Chloro-2-methyldienelactone <=> 3-Chloro-2-methylmaleylacetate. 3-Chloro-2-methyldienelactone + H2O <=> 3-Chloro-2-methylmaleylacetate (R09220, EC 3.1.1.45). Catalysed by carboxymethylenebutenolidase: MASS_3642.
2-Chloro-5-methyl-cis-dienelactone <=> 2-Chloro-5-methylmaleylacetate. 2-Chloro-5-methyl-cis-dienelactone + H2O <=> 2-Chloro-5-methylmaleylacetate (R09222, EC 3.1.1.45). Catalysed by carboxymethylenebutenolidase: MASS_3642.
(S)-Limonene <=> (4S)-Limonene-1,2-epoxide. (S)-Limonene + NADH + H+ + Oxygen <=> (4S)-Limonene-1,2-epoxide + NAD+ + H2O (R09385, EC 1.14.13.107). Catalysed by limonene 1,2-monooxygenase: MASS_0495.
(4S)-Limonene-1,2-epoxide <=> (1R,2R,4S)-Limonene-1,2-diol. (4S)-Limonene-1,2-epoxide + H2O <=> (1R,2R,4S)-Limonene-1,2-diol (R09387, EC 3.3.2.8). Catalysed by limonene-1,2-epoxide hydrolase: MASS_3002, MASS_3003.
(S)-Limonene <=> (4S)-Limonene-1,2-epoxide. (S)-Limonene + NADPH + Oxygen + H+ <=> (4S)-Limonene-1,2-epoxide + NADP+ + H2O (R09389, EC 1.14.13.107). Catalysed by limonene 1,2-monooxygenase: MASS_0495.
(R)-Limonene <=> Limonene-1,2-epoxide. (R)-Limonene + NADPH + Oxygen + H+ <=> Limonene-1,2-epoxide + NADP+ + H2O (R09393, EC 1.14.13.107). Catalysed by limonene 1,2-monooxygenase: MASS_0495.
(R)-Lactate <=> Methylglyoxal. (R)-Lactate <=> Methylglyoxal + H2O (R09796, EC 4.2.1.130). Catalysed by D-lactate dehydratase / protein deglycase: MASS_1920.
5alpha-Androstane-3,17-dione <=> Androstenedione. 5alpha-Androstane-3,17-dione + Acceptor <=> Androstenedione + Reduced acceptor (R01834, EC 1.3.99.5). Catalysed by 3-oxo-5alpha-steroid 4-dehydrogenase: MASS_0593.
5-Androstene-3,17-dione <=> Androstenedione (R09955, EC 5.3.3.1). Catalysed by steroid Delta-isomerase: MASS_1204, MASS_4169.
Links beta-Citronellol and (R)-(+)-Citronellal. beta-Citronellol + NAD+ <=> (R)-(+)-Citronellal + NADH + H+ (R10125, EC 1.1.1.-). Catalysed by citronellol/citronellal dehydrogenase: MASS_3958.
Links (-)-Citronellol and (S)-(-)-Citronellal. (-)-Citronellol + NAD+ <=> (S)-(-)-Citronellal + NADH + H+ (R10126, EC 1.1.1.-). Catalysed by citronellol/citronellal dehydrogenase: MASS_3958.
Methanesulfonic acid <=> Sulfite. Methanesulfonic acid + Reduced FMN + Oxygen <=> FMN + Sulfite + H2O + Formaldehyde (R10206, EC 1.14.14.34, 1.14.14.5). Catalysed by alkanesulfonate monooxygenase: MASS_2149.
2,6-Dihydroxybenzoate <=> Resorcinol. 2,6-Dihydroxybenzoate <=> Resorcinol + CO2 (R11353, EC 4.1.1.103). Catalysed by gamma-resorcylate decarboxylase: MASS_3600.
2-Aminoethylphosphonate <=> Phosphonoacetaldehyde. 2-Aminoethylphosphonate + Oxygen + H2O <=> Phosphonoacetaldehyde + Ammonia + Hydrogen peroxide (R13389, EC 1.5.3.27). Catalysed by 2-(methylaminoethyl)phosphonate oxidase: MASS_1492.
3,24-Dioxocholest-4-en-26-oyl-CoA <=> 3-Oxochol-4-en-24-oyl-CoA. 3,24-Dioxocholest-4-en-26-oyl-CoA + CoA <=> 3-Oxochol-4-en-24-oyl-CoA + Propanoyl-CoA (R13467, EC 2.3.1.16). Catalysed by acetyl-CoA acyltransferase: MASS_0570, MASS_0582, MASS_0372, MASS_0983, MASS_1851, MASS_2887, MASS_3484.
3-Oxochol-4-en-24-oyl-CoA <=> 3-Oxochol-4,22-dien-24-oyl-CoA. 3-Oxochol-4-en-24-oyl-CoA + Acceptor <=> 3-Oxochol-4,22-dien-24-oyl-CoA + Reduced acceptor (R13468, EC 1.3.99.-). Catalysed by 3-oxochol-4-en-24-oyl-CoA dehydrogenase: MASS_0549.
(22S)-Hydroxy-3-oxochol-4-en-24-oyl-CoA <=> 3,22-Dioxochol-4-en-24-oyl-CoA. (22S)-Hydroxy-3-oxochol-4-en-24-oyl-CoA + NAD+ <=> 3,22-Dioxochol-4-en-24-oyl-CoA + NADH + H+ (R13470, EC 1.1.1.-). Catalysed by (22S)-hydroxy-3-oxochol-4-en-24-oyl-CoA dehydrogenase: MASS_4155.
3,22-Dioxochol-4-en-24-oyl-CoA <=> 3-Oxopregnene-20-carboxyl-CoA. 3,22-Dioxochol-4-en-24-oyl-CoA + CoA <=> 3-Oxopregnene-20-carboxyl-CoA + Acetyl-CoA (R13471, EC 2.3.1.16). Catalysed by acetyl-CoA acyltransferase: MASS_0570, MASS_0582, MASS_0372, MASS_0983, MASS_1851, MASS_2887, MASS_3484.
3-Oxo-4,17-pregnadiene-20-carboxyl-CoA <=> 17-Hydroxy-3-oxo-4-pregnene-20-carboxyl-CoA. 3-Oxo-4,17-pregnadiene-20-carboxyl-CoA + H2O <=> 17-Hydroxy-3-oxo-4-pregnene-20-carboxyl-CoA (R13473, EC 4.2.1.-). Catalysed by 3-oxo-4,17-pregnadiene-20-carboxyl-CoA hydratase alpha subunit: MASS_0586; 3-oxo-4,17-pregnadiene-20-carboxyl-CoA hydratase beta subunit: MASS_0587.
17-Hydroxy-3-oxo-4-pregnene-20-carboxyl-CoA <=> Androstenedione. 17-Hydroxy-3-oxo-4-pregnene-20-carboxyl-CoA <=> Androstenedione + Propanoyl-CoA (R13474, EC 4.1.3.-). Catalysed by 17-hydroxy-3-oxo-4-pregnene-20-carboxyl-CoA lyase: MASS_0588.
(2E)-3-[(3aS,4S,5R,7aS)-5-Hydroxy-7a-methyl-1-oxooctahydro-1H-inden-4-yl]prop-2-enoyl-CoA <=> 3-[(3aS,4S,5R,7aS)-5-Hydroxy-7a-methyl-1-oxooctahydro-1H-inden-4-yl]-3-hydroxypropanoyl-CoA. (2E)-3-[(3aS,4S,5R,7aS)-5-Hydroxy-7a-methyl-1-oxooctahydro-1H-inden-4-yl]prop-2-enoyl-CoA + H2O <=> 3-[(3aS,4S,5R,7aS)-5-Hydroxy-7a-methyl-1-oxooctahydro-1H-inden-4-yl]-3-hydroxypropanoyl-CoA (R13477, EC 4.2.1.-). Catalysed by enoyl-CoA hydratase: MASS_4629.
3-[(3aS,4S,5R,7aS)-5-Hydroxy-7a-methyl-1-oxooctahydro-1H-inden-4-yl]-3-oxopropanoyl-CoA <=> (3aS,4S,5R,7aS)-5-Hydroxy-7a-methyl-1-oxooctahydro-1H-indene-4-carboxyl-CoA + Acetyl-CoA. 3-[(3aS,4S,5R,7aS)-5-Hydroxy-7a-methyl-1-oxooctahydro-1H-inden-4-yl]-3-oxopropanoyl-CoA + CoA <=> (3aS,4S,5R,7aS)-5-Hydroxy-7a-methyl-1-oxooctahydro-1H-indene-4-carboxyl-CoA + Acetyl-CoA (R13479, EC 2.3.1.16). Catalysed by acetyl-CoA acyltransferase: MASS_0570, MASS_0582, MASS_0372, MASS_0983, MASS_1851, MASS_2887, MASS_3484.
(3aS,4S,5R,7aS)-5-Hydroxy-7a-methyl-1-oxooctahydro-1H-indene-4-carboxyl-CoA <=> (7aS)-7a-Methyl-1,5-dioxo-2,3,5,6,7,7a-hexahydro-1H-indene-4-carboxyl-CoA (R13480). Catalysed by hydroxylacyl dehydrogenase: MASS_0568; acyl-CoA dehydrogenase: MASS_0573.
(3R)-2-(2-carboxyethyl)-3-methyl-6-oxocyclohex-1-ene-1-carboxyl-CoA <=> 9-Carboxy-6-methyl-3,7-dioxononanoyl-CoA. (3R)-2-(2-carboxyethyl)-3-methyl-6-oxocyclohex-1-ene-1-carboxyl-CoA + H2O <=> 9-Carboxy-6-methyl-3,7-dioxononanoyl-CoA (R13482, EC 4.1.-.-). Catalysed by COCHEA-CoA hydrolase alpha subunit: MASS_0575; COCHEA-CoA hydrolase beta subunit: MASS_0574.
9-Carboxy-6-methyl-3,7-dioxononanoyl-CoA <=> 7-Carboxy-4-methyl-5-oxoheptanoyl-CoA. 9-Carboxy-6-methyl-3,7-dioxononanoyl-CoA + CoA <=> 7-Carboxy-4-methyl-5-oxoheptanoyl-CoA + Acetyl-CoA (R13483, EC 2.3.1.16). Catalysed by acetyl-CoA acyltransferase: MASS_0570, MASS_0582, MASS_0372, MASS_0983, MASS_1851, MASS_2887, MASS_3484.
Guanidine <=> Carboxyguanidine. ATP + Guanidine + HCO3- <=> ADP + Orthophosphate + Carboxyguanidine (R13626, EC 6.3.4.26). Catalysed by urea/guanidine carboxylase: MASS_4103.
Carboxyguanidine <=> Urea-1-carboxylate. Carboxyguanidine + H2O <=> Urea-1-carboxylate + Ammonia (R13628, EC 3.5.1.140). Catalysed by carboxyguanidine deiminase: MASS_4101; carboxyguanidine deiminase: MASS_4102.

Other genes on the map
MASS_0855: fatty-acid-CoA racemase Far [K01796; EC 5.1.99.4]
MASS_1052: putative alkanesulfonate monooxygenase [K17228; EC 1.14.14.35]
MASS_0584: acyl-CoA dehydrogenase FadE [K22821; EC 1.3.99.-]
MASS_0585: putative acyl-CoA dehydrogenase [K22822; EC 1.3.99.-]
MASS_0591: MaoC family dehydrogenase/dehydratase [K28218; EC 4.2.1.-]
MASS_0563: acyl-CoA dehydrogenase FadE [K28221; EC 1.3.99.-]
MASS_0567: acyl-CoA dehydrogenase FadE [K28222; EC 1.3.99.-]
MASS_0578: short chain dehydrogenase [K28225; EC 1.1.-.-]
MASS_0576: enoyl-CoA hydratase [K28227; EC 4.1.-.-]
MASS_0565: acyl-CoA dehydrogenase FadE [K28230; EC 1.3.99.-]
MASS_0564: acyl-CoA dehydrogenase FadE [K28231; EC 1.3.99.-]

The pathway described above: Microbial metabolism in diverse environments - Mycobacteroides abscessus subsp. bolletii 50594
KEGG pathway mabb01120

Modules complete in this genome
Ectoine biosynthesis, aspartate => ectoine (M00033)
Pentose phosphate pathway (Pentose phosphate cycle) (M00004)
Pentose phosphate pathway, oxidative phase, glucose-6P => ribulose-5P (M00006)
Pentose phosphate pathway, non-oxidative phase, fructose-6P => ribose-5P (M00007)
Assimilatory sulfate reduction, sulfate => H2S (M00176)
Phosphate acetyltransferase-acetate kinase pathway, acetyl-CoA => acetate (M00579)
Methylcitrate cycle (M00982)
